Histidine metabolism - Rhodococcus opacus B4
KEGG pathway rop00340
Organism: Rhodococcus opacus B4 (Prokaryotes > Bacteria > Actinomycetota > Rhodococcus)
The steps and any description are KEGG's general ones. This genome's genes are matched to them by orthology.
Class: Metabolism > Amino acid metabolism

Histidine biosynthesis, PRPP => histidine (module M00026, complete in this genome):
1) 5-Phospho-alpha-D-ribose 1-diphosphate <=> 1-(5-Phospho-D-ribosyl)-ATP. 1-(5-Phospho-D-ribosyl)-ATP + Diphosphate <=> ATP + 5-Phospho-alpha-D-ribose 1-diphosphate (R01071, EC 2.4.2.17). Catalysed by ATP phosphoribosyltransferase: hisG (ROP_05920).
2) 1-(5-Phospho-D-ribosyl)-ATP => Phosphoribosyl-AMP. 1-(5-Phospho-D-ribosyl)-ATP + H2O <=> Phosphoribosyl-AMP + Diphosphate (R04035, EC 3.6.1.31). Catalysed by phosphoribosyl-ATP pyrophosphohydrolase: hisE (ROP_05930).
3) Phosphoribosyl-AMP => 5-(5-Phospho-D-ribosylaminoformimino)-1-(5-phosphoribosyl)-imidazole-4-carboxamide. Phosphoribosyl-AMP + H2O <=> 5-(5-Phospho-D-ribosylaminoformimino)-1-(5-phosphoribosyl)-imidazole-4-carboxamide (R04037, EC 3.5.4.19). Catalysed by phosphoribosyl-AMP cyclohydrolase: hisI (ROP_07470).
4) 5-(5-Phospho-D-ribosylaminoformimino)-1-(5-phosphoribosyl)-imidazole-4-carboxamide <=> N-(5'-Phospho-D-1'-ribulosylformimino)-5-amino-1-(5''-phospho-D-ribosyl)-4-imidazolecarboxamide (R04640, EC 5.3.1.16). Catalysed by phosphoribosyl isomerase A: hisA (ROP_07500).
5) N-(5'-Phospho-D-1'-ribulosylformimino)-5-amino-1-(5''-phospho-D-ribosyl)-4-imidazolecarboxamide => D-erythro-1-(Imidazol-4-yl)glycerol 3-phosphate. N-(5'-Phospho-D-1'-ribulosylformimino)-5-amino-1-(5''-phospho-D-ribosyl)-4-imidazolecarboxamide + L-Glutamine <=> D-erythro-1-(Imidazol-4-yl)glycerol 3-phosphate + 1-(5'-Phosphoribosyl)-5-amino-4-imidazolecarboxamide + L-Glutamate (R04558, EC 4.3.2.10). Catalysed by imidazole glycerol-phosphate synthase subunit HisF: hisF (ROP_07480); imidazole glycerol-phosphate synthase subunit HisH: hisH (ROP_07520).
6) D-erythro-1-(Imidazol-4-yl)glycerol 3-phosphate => 3-(Imidazol-4-yl)-2-oxopropyl phosphate. D-erythro-1-(Imidazol-4-yl)glycerol 3-phosphate <=> 3-(Imidazol-4-yl)-2-oxopropyl phosphate + H2O (R03457, EC 4.2.1.19). Catalysed by imidazoleglycerol-phosphate dehydratase: hisB (ROP_07550).
7) 3-(Imidazol-4-yl)-2-oxopropyl phosphate <=> L-Histidinol phosphate. L-Histidinol phosphate + 2-Oxoglutarate <=> 3-(Imidazol-4-yl)-2-oxopropyl phosphate + L-Glutamate (R03243, EC 2.6.1.9). Catalysed by histidinol-phosphate aminotransferase: ROP_09760, aroT (ROP_40030), ROP_09090, hisC (ROP_07560).
8) L-Histidinol phosphate => L-Histidinol. L-Histidinol phosphate + H2O <=> L-Histidinol + Orthophosphate (R03013, EC 3.1.3.15). Catalysed by histidinol-phosphatase: hisN (ROP_64590).
9) L-Histidinol => L-Histidinal. L-Histidinol + NAD+ <=> L-Histidinal + NADH + H+ (R03012, EC 1.1.1.23). Catalysed by histidinol dehydrogenase: hisD (ROP_07570).
10) L-Histidinal => L-Histidine. L-Histidinal + H2O + NAD+ <=> L-Histidine + NADH + H+ (R01163, EC 1.1.1.23). Catalysed by histidinol dehydrogenase: hisD.

Histidine degradation, histidine => N-formiminoglutamate => glutamate (module M00045, complete in this genome):
1) L-Histidine => Urocanate. L-Histidine <=> Urocanate + Ammonia (R01168, EC 4.3.1.3). Catalysed by histidine ammonia-lyase: hutH (ROP_18710), ROP_23130.
2) Urocanate => 4-Imidazolone-5-propanoate. 4-Imidazolone-5-propanoate <=> Urocanate + H2O (R02914, EC 4.2.1.49). Catalysed by urocanate hydratase: hutU (ROP_47390).
3) 4-Imidazolone-5-propanoate => N-Formimino-L-glutamate. 4-Imidazolone-5-propanoate + H2O <=> N-Formimino-L-glutamate (R02288, EC 3.5.2.7). Catalysed by imidazolonepropionase: hutI (ROP_47380).
4) N-Formimino-L-glutamate => N-Formyl-L-glutamate. Reaction R02286. No gene is listed for this step.
5) N-Formyl-L-glutamate => L-Glutamate. Reaction R00525. No gene is listed for this step.
- Alternative to steps 4-5: N-Formimino-L-glutamate => L-Glutamate. N-Formimino-L-glutamate + H2O <=> L-Glutamate + Formamide (R02285, EC 3.5.3.8). Catalysed by formiminoglutamase: hutG (ROP_47370).

Ergothioneine biosynthesis, bacteria, histidine => ergothioneine (module M01062, partly present):
1) L-Glutamate + L-Cysteine => gamma-L-Glutamyl-L-cysteine. ATP + L-Glutamate + L-Cysteine <=> ADP + Orthophosphate + gamma-L-Glutamyl-L-cysteine (R00894, EC 6.3.2.2). Catalysed by glutamate---cysteine ligase: gshA (ROP_57690).
2) New starting compound: L-Histidine => Hercynine. L-Histidine + 3 S-Adenosyl-L-methionine + H+ <=> Hercynine + 3 S-Adenosyl-L-homocysteine (R01169, EC 2.1.1.44). Catalysed by L-histidine Nalpha-methyltransferase: ROP_57720.
3) gamma-L-Glutamyl-L-cysteine + Hercynine => gamma-L-Glutamyl-S-(hercyn-2-yl)-L-cysteine S-oxide. Hercynine + gamma-L-Glutamyl-L-cysteine + Oxygen <=> gamma-L-Glutamyl-S-(hercyn-2-yl)-L-cysteine S-oxide + H2O (R11013, EC 1.14.99.50). Catalysed by gamma-glutamyl hercynylcysteine S-oxide synthase: ROP_57700.
4) gamma-L-Glutamyl-S-(hercyn-2-yl)-L-cysteine S-oxide => S-(Hercyn-2-yl)-L-cysteine S-oxide. gamma-L-Glutamyl-S-(hercyn-2-yl)-L-cysteine S-oxide + H2O <=> S-(Hercyn-2-yl)-L-cysteine S-oxide + L-Glutamate (R11021, EC 3.5.1.118). Catalysed by gamma-glutamyl hercynylcysteine S-oxide hydrolase: ROP_57710.
5) S-(Hercyn-2-yl)-L-cysteine S-oxide => Ergothioneine. Reaction R11023. No gene is listed for this step.

Further reactions:
- Imidazole-4-acetaldehyde => Imidazole-4-acetate. Imidazole-4-acetaldehyde + NAD+ + H2O <=> Imidazole-4-acetate + NADH + H+ (R04065, EC 1.2.1.3). Catalysed by aldehyde dehydrogenase (NAD+): ROP_28700, ROP_25250, ROP_47610, ROP_71390, ROP_52320, ROP_pROB01-04030, ROP_71150, ROP_pROB02-01220, ROP_45660, ROP_45020, ROP_17840, pcd (ROP_04830), ROP_25550, ROP_28560.
- N-Methylhistamine => Methylimidazole acetaldehyde. N-Methylhistamine + H2O + Oxygen <=> Methylimidazole acetaldehyde + Ammonia + Hydrogen peroxide (R04674, EC 1.4.3.4). Catalysed by monoamine oxidase: lao (ROP_16910), ROP_14410, ROP_04530, ROP_28640, ROP_57750.
- Methylimidazole acetaldehyde => Methylimidazoleacetic acid. Methylimidazole acetaldehyde + NAD+ + H2O <=> Methylimidazoleacetic acid + NADH + H+ (R04996, EC 1.2.1.5). Catalysed by aldehyde dehydrogenase (NAD(P)+): ROP_14250.

Modules complete in this genome:
- Histidine biosynthesis, PRPP => histidine (M00026)
- Histidine degradation, histidine => N-formiminoglutamate => glutamate (M00045)
